One subsystem of Path2Models BMID000000140463, a genome-scale metabolic model of Ralstonia metallidurans (strain CH34 / ATCC 43123 / DSM 2839): 3 reactions and 3 genes.
The model assigns no subsystems; reactions are grouped by the KEGG pathway of their KEGG reaction, so a group may be only a fragment of its pathway. Arrows are two-way because the pipeline did not curate directions.

1. farnesyl-diphosphate:farnesyl-diphosphate farnesyltransferase, EC 2.5.1.-, 2.5.1.103, 2.5.1.21, 2.5.1.96
   2 Farnesyl diphosphate <-> diphosphate(3-) + presqualene diphosphate  (intracellular)
   Genes: Rmet_5617 or MetaCyc_GJ5G_6145_MONOMER or MetaCyc_GJ5G_2051_MONOMER

2. presqualene-diphosphate diphosphate-lyase (reducing, squalene-forming), EC 1.3.1.-, 1.3.1.96, 2.5.1.21
   H(+) + presqualene diphosphate + NADPH <-> diphosphate(3-) + squalene + NADP(+)  (intracellular)
   Genes: Rmet_5617 or MetaCyc_GJ5G_6145_MONOMER or MetaCyc_GJ5G_2051_MONOMER

3. squalene,NADPH:oxygen oxidoreductase (2,3-epoxidizing), EC 1.14.13.132, 1.14.99.7
   H(+) + squalene + dioxygen + NADPH <-> (S)-2,3-epoxysqualene + H2O + NADP(+)  (intracellular)

Genes: Rmet_5617, MetaCyc_GJ5G_6145_MONOMER, MetaCyc_GJ5G_2051_MONOMER

Subsystem: Steroid biosynthesis